One subsystem of iCN718 strain model 470.3044, a genome-scale metabolic model of Acinetobacter baumannii strain 470.3044: 3 reactions and 1 gene.

reaction | equation | compartment | EC | gene rule | PMID
L arganine reversible transport via proton symport | L-Arginine [extracellular space] + H+ [extracellular space] → L-Arginine [cytosol] + H+ [cytosol] | several | - | - | -
L-arginine transport via ABC system | L-Arginine [extracellular space] + ATP C10H12N5O13P3 [cytosol] + H2O [cytosol] → ADP C10H12N5O10P2 [cytosol] + L-Arginine [cytosol] + H+ [cytosol] + Phosphate [cytosol] | several | 3.6.3.21 | - | -
Arginine/ornithine antiporter | L-Arginine [extracellular space] + Ornithine [cytosol] → L-Arginine [cytosol] + Ornithine [extracellular space] | several | - | ABAYE2872 | -

Subsystem: ARG transport